Cardiolipin Biosynthesis CL(a-13:0/15:0/16:0/i-22:0) (SMP0232016)

Organism: Homo sapiens
Category: Metabolite Pathway / Metabolic

Reactions among these elements:
1. Dihydroxyacetone phosphate + NADH => Glycerol 3-phosphate + NAD; enzyme: Glycerol-3-phosphate dehydrogenase [NAD(+)], cytoplasmic (GPD1)
2. Anteisotridecanoyl-CoA + Glycerol 3-phosphate => Coenzyme A + LysoPA(a-13:0/0:0); enzyme: Glycerol-3-phosphate acyltransferase (GPAM)

Proteins:
Glycerol-3-phosphate dehydrogenase [NAD(+)], cytoplasmic (GPD1, P21695); 1-Acyl-sn-glycerol-3-phosphate acyltransferase epsilon (AGPAT5, Q9NUQ2); Phosphatidate cytidylyltransferase 2 (CDS2, O95674); CDP-diacylglycerol--glycerol-3-phosphate 3-phosphatidyltransferase, mitochondrial (PGS1, Q32NB8); Phosphatidylglycerophosphatase and protein-tyrosine phosphatase 1 (PTPMT1, Q8WUK0); Cardiolipin synthase (CRLS1, Q9UJA2); Glycerol-3-phosphate acyltransferase

Genes in the diagram:
GPAM

Metabolites:
Anteisotridecanoyl-CoA; Coenzyme A; Cytidine monophosphate; Cytidine triphosphate; Dihydroxyacetone phosphate; Glycerol 3-phosphate; Hydrogen Ion; LysoPA(a-13:0/0:0); NAD; NADH; Pentadecanoyl-CoA; PG(16:0/16:0); Phosphate; Pyrophosphate; Water

Description:
Cardiolipin (CL) is an important component of the inner mitochondrial membrane where it constitutes about 20% of the total lipid composition. It is essential for the optimal function of numerous enzymes that are involved in mitochondrial energy metabolism (Wikipedia). Cardiolipin biosynthesis occurs mainly in the mitochondria, but there also exists an alternative synthesis route for CDP-diacylglycerol that takes place in the endoplasmic reticulum. This second route may supplement this pathway. All membrane-localized enzymes are coloured dark green in the image. First, dihydroxyacetone phosphate (or glycerone phosphate) from glycolysis is used by the cytosolic enzyme glycerol-3-phosphate dehydrogenase [NAD(+)] to synthesize sn-glycerol 3-phosphate. Second, the mitochondrial outer membrane enzyme glycerol-3-phosphate acyltransferase esterifies an acyl-group to the sn-1 position of sn-glycerol 3-phosphate to form 1-acyl-sn-glycerol 3-phosphate (lysophosphatidic acid or LPA). Third, the enzyme 1-acyl-sn-glycerol-3-phosphate acyltransferase converts LPA into phosphatidic acid (PA or 1,2-diacyl-sn-glycerol 3-phosphate) by esterifying an acyl-group to the sn-2 position of the glycerol backbone. PA is then transferred to the inner mitochondrial membrane to continue cardiolipin synthesis. Fourth, magnesium-dependent phosphatidate cytidylyltransferase catalyzes the conversion of PA into CDP-diacylglycerol. Fifth, CDP-diacylglycerol--glycerol-3-phosphate 3-phosphatidyltransferase synthesizes phosphatidylglycerophosphate (PGP). Sixth, phosphatidylglycerophosphatase and protein-tyrosine phosphatase dephosphorylates PGP to form phosphatidylglycerol (PG). Last, cardiolipin synthase catalyzes the synthesis of cardiolipin by transferring a phosphatidyl group from a second CDP-diacylglycerol to PG. It requires a divalent metal cation cofactor.

References:
PMID 16678169, PMID 21173190, PMID 22409430, PMID 18238778, PMID 16460752, PMID 24549054, PMID 7772607, PMID 14702039, PMID 17974005